BC (cumbof/muODE): CMP phosphorylation
Organism: an organism or community that the file does not name
15 reactions and 3 genes.

1. ATP:2'-deoxy-5-hydroxymethylcytidine-5'-diphosphate phosphotransferase, EC 2.7.4.6
   ATP + 2'-Deoxy-5-hydroxymethylcytidine-5'-diphosphate <=> ADP + 2'-Deoxy-5-hydroxymethylcytidine-5'-triphosphate  (cytosol)
   Genes: CP022412_2_1235

2. ATP:UDP phosphotransferase, EC 2.7.4.6
   ATP + UDP <=> ADP + UTP  (cytosol)
   Genes: CP022412_2_1235

3. ATP:UMP phosphotransferase, EC 2.7.4.22, 2.7.4.14
   H+ + ATP + UMP <=> ADP + UDP  (cytosol)
   Genes: CP022412_2_3566 or CP022412_2_69

4. ATP:GDP phosphotransferase, EC 2.7.4.6
   ATP + GDP <=> ADP + GTP  (cytosol)
   Genes: CP022412_2_1235

5. ATP:nucleoside-diphosphate phosphotransferase, EC 2.7.4.6
   ATP + NDP <=> ADP + NTP  (cytosol)
   Genes: CP022412_2_1235

6. ATP:CMP phosphotransferase, EC 2.7.4.22, 2.7.4.14
   H+ + ATP + CMP => ADP + CDP  (cytosol)
   Genes: CP022412_2_3566 or CP022412_2_69

7. ATP:CDP phosphotransferase, EC 2.7.4.6
   ATP + CDP <=> ADP + CTP  (cytosol)
   Genes: CP022412_2_1235

8. ATP:IDP phosphotransferase, EC 2.7.4.6
   ATP + IDP <=> ADP + ITP  (cytosol)
   Genes: CP022412_2_1235

9. ATP:dADP phosphotransferase, EC 2.7.4.6
   ATP + dADP <=> ADP + dATP  (cytosol)
   Genes: CP022412_2_1235

10. ATP:dCMP phosphotransferase, EC 2.7.4.22, 2.7.4.14
   H+ + ATP + dCMP <=> ADP + dCDP  (cytosol)
   Genes: CP022412_2_3566 or CP022412_2_69

11. ATP:dCDP phosphotransferase, EC 2.7.4.6
   ATP + dCDP <=> ADP + dCTP  (cytosol)
   Genes: CP022412_2_1235

12. ATP:dGDP phosphotransferase, EC 2.7.4.6
   ATP + dGDP <=> ADP + dGTP  (cytosol)
   Genes: CP022412_2_1235

13. ATP:dTDP phosphotransferase, EC 2.7.4.6
   ATP + dTDP <=> ADP + TTP  (cytosol)
   Genes: CP022412_2_1235

14. ATP:dUDP phosphotransferase, EC 2.7.4.6
   ATP + dUDP <=> ADP + dUTP  (cytosol)
   Genes: CP022412_2_1235

15. ATP:dIDP phosphotransferase, EC 2.7.4.6
   ATP + dIDP <=> ADP + dITP  (cytosol)
   Genes: CP022412_2_1235